# Glycine, serine and threonine metabolism - Phocaeicola dorei HS1_L_3_B_079
KEGG pathway bdh00260
Organism: Phocaeicola dorei HS1_L_3_B_079 (Prokaryotes > Bacteria > Bacteroidota > Phocaeicola)
Genes are placed on KEGG's reference pathway by orthology. The organism may not use every step.
Class: Metabolism > Amino acid metabolism

Serine biosynthesis, glycerate-3P => serine (module M00020, complete in this genome):
1. 3-Phospho-D-glycerate <=> 3-Phosphonooxypyruvate. 3-Phospho-D-glycerate + NAD+ <=> 3-Phosphonooxypyruvate + NADH + H+ (R01513, EC 1.1.1.95). Catalysed by D-3-phosphoglycerate dehydrogenase / 2-oxoglutarate reductase: GV66_17480.
2. 3-Phosphonooxypyruvate <=> O-Phospho-L-serine. O-Phospho-L-serine + 2-Oxoglutarate <=> 3-Phosphonooxypyruvate + L-Glutamate (R04173, EC 2.6.1.52). Catalysed by phosphoserine aminotransferase: GV66_17475.
3. O-Phospho-L-serine => L-Serine. O-Phospho-L-serine + H2O <=> L-Serine + Orthophosphate (R00582, EC 3.1.3.3). Catalysed by phosphoserine phosphatase: GV66_17110.

Glycine cleavage system (module M00621, complete in this genome):
1. Glycine + Lipoylprotein <=> [Protein]-S8-aminomethyldihydrolipoyllysine + CO2 (R03425, EC 1.4.4.2). Catalysed by glycine cleavage system P protein (glycine dehydrogenase): GV66_16035.
2. [Protein]-S8-aminomethyldihydrolipoyllysine + Tetrahydrofolate <=> Dihydrolipoylprotein + 5,10-Methylenetetrahydrofolate + Ammonia (R04125, EC 2.1.2.10). Catalysed by glycine cleavage system T protein (aminomethyltransferase): GV66_19765.
3. Dihydrolipoylprotein => Lipoylprotein. Dihydrolipoylprotein + NAD+ <=> Lipoylprotein + NADH + H+ (R03815, EC 1.8.1.4). Catalysed by dihydrolipoyl dehydrogenase: GV66_06160, GV66_10520.
4. From the substrate of step 2: Glycine + Tetrahydrofolate => Ammonia + 5,10-Methylenetetrahydrofolate. Glycine + Tetrahydrofolate + NAD+ <=> 5,10-Methylenetetrahydrofolate + Ammonia + CO2 + NADH + H+ (R01221, EC 1.4.1.27). Catalysed by glycine cleavage system P protein (glycine dehydrogenase): GV66_16035; dihydrolipoyl dehydrogenase: GV66_06160, GV66_10520; glycine cleavage system T protein (aminomethyltransferase): GV66_19765; glycine cleavage system H protein: GV66_04280.

Threonine biosynthesis, aspartate => homoserine => threonine (module M00018, partly present):
1. L-Aspartate => 4-Phospho-L-aspartate. ATP + L-Aspartate <=> ADP + 4-Phospho-L-aspartate (R00480, EC 2.7.2.4). Catalysed by aspartate kinase: GV66_17590, GV66_20555; bifunctional aspartokinase / homoserine dehydrogenase 1: GV66_10565.
2. 4-Phospho-L-aspartate => L-Aspartate 4-semialdehyde. L-Aspartate 4-semialdehyde + Orthophosphate + NADP+ <=> 4-Phospho-L-aspartate + NADPH + H+ (R02291, EC 1.2.1.11). Catalysed by aspartate-semialdehyde dehydrogenase: GV66_01190.
3. L-Aspartate 4-semialdehyde <=> L-Homoserine. L-Homoserine + NAD+ <=> L-Aspartate 4-semialdehyde + NADH + H+ (R01773, EC 1.1.1.3). Catalysed by bifunctional aspartokinase / homoserine dehydrogenase 1: GV66_10565. Alternatively: L-Homoserine + NADP+ <=> L-Aspartate 4-semialdehyde + NADPH + H+ (R01775, EC 1.1.1.3). Catalysed by bifunctional aspartokinase / homoserine dehydrogenase 1: GV66_10565.
4. L-Homoserine => O-Phospho-L-homoserine. Reaction R01771. No gene is listed for this step.
5. O-Phospho-L-homoserine => L-Threonine. O-Phospho-L-homoserine + H2O <=> L-Threonine + Orthophosphate (R01466, EC 4.2.3.1). Catalysed by threonine synthase: GV66_10575.

Further reactions:
  Glycine <=> L-Serine. 5,10-Methylenetetrahydrofolate + Glycine + H2O <=> Tetrahydrofolate + L-Serine (R00945, EC 2.1.2.1). Catalysed by glycine hydroxymethyltransferase: glyA (GV66_18005).
  L-Serine => Pyruvate. L-Serine <=> Pyruvate + Ammonia (R00220, EC 4.3.1.17, 4.3.1.19). Catalysed by L-serine dehydratase: GV66_12850; threonine dehydratase: GV66_20725.
  L-Threonine <=> Glycine. L-Threonine <=> Glycine + Acetaldehyde (R00751, EC 4.1.2.48). Catalysed by threonine aldolase: GV66_08785.
  Glycine <=> L-2-Amino-3-oxobutanoic acid. Acetyl-CoA + Glycine <=> CoA + L-2-Amino-3-oxobutanoic acid (R00371, EC 2.3.1.29). Catalysed by glycine C-acetyltransferase: GV66_06905.
  Glycine <=> L-Allothreonine. L-Allothreonine <=> Glycine + Acetaldehyde (R06171, EC 4.1.2.48). Catalysed by threonine aldolase: GV66_08785.
  L-Allothreonine => L-2-Amino-3-oxobutanoic acid. L-Allothreonine + NADP+ <=> L-2-Amino-3-oxobutanoic acid + NADPH + H+ (R10851, EC 1.1.1.381). Catalysed by 3-hydroxy acid dehydrogenase / malonic semialdehyde reductase: GV66_12965.
  L-Threonine => 2-Oxobutanoate. L-Threonine <=> 2-Oxobutanoate + Ammonia (R00996, EC 4.3.1.19). Catalysed by threonine dehydratase: GV66_20725.
  L-Serine => Phosphatidylserine. CDP-diacylglycerol + L-Serine <=> CMP + Phosphatidylserine (R01800, EC 2.7.8.8). Catalysed by CDP-diacylglycerol---serine O-phosphatidyltransferase: GV66_09620.
  L-Serine => L-Tryptophan. L-Serine + Indoleglycerol phosphate <=> L-Tryptophan + D-Glyceraldehyde 3-phosphate + H2O (R02722, EC 4.2.1.20). Catalysed by tryptophan synthase alpha chain: GV66_21765; tryptophan synthase beta chain: GV66_21735; tryptophan synthase beta chain: GV66_12825.
  D-Glycerate <=> Hydroxypyruvate. D-Glycerate + NAD+ <=> Hydroxypyruvate + NADH + H+ (R01388, EC 1.1.1.29). Catalysed by glycerate dehydrogenase: GV66_20810.
  2-Phospho-D-glycerate <=> 3-Phospho-D-glycerate (R01518, EC 5.4.2.11, 5.4.2.12). Catalysed by 2,3-bisphosphoglycerate-dependent phosphoglycerate mutase: gpmA (GV66_09680); 2,3-bisphosphoglycerate-independent phosphoglycerate mutase: GV66_04565; 2,3-bisphosphoglycerate-independent phosphoglycerate mutase: GV66_10570.

Modules complete in this genome:
  Serine biosynthesis, glycerate-3P => serine (M00020)
  Glycine cleavage system (M00621)
